# 2-Oxocarboxylic acid metabolism - Microcaecilia unicolor
KEGG pathway muo01210
Organism: Microcaecilia unicolor (Eukaryotes > Animals > Amphibians > Gymnophiona)
Genes are placed on KEGG's reference pathway by orthology. The organism may not use every step.
Class: Pathway map

Citrate cycle, first carbon oxidation, oxaloacetate => 2-oxoglutarate (module M00010, complete in this genome):
(1) Oxaloacetate + Acetyl-CoA => Citrate. Citrate + CoA <=> Acetyl-CoA + H2O + Oxaloacetate (R00351, EC 2.3.3.1). Catalysed by citrate synthase: CS (115465917).
(2) Citrate => Isocitrate. Citrate <=> cis-Aconitate + H2O (R01325, EC 4.2.1.3). Catalysed by aconitate hydratase: ACO1 (115463578), ACO2 (115474720). Then: Isocitrate <=> cis-Aconitate + H2O (R01900, EC 4.2.1.3). Catalysed by aconitate hydratase: ACO1, ACO2. Alternatively: Citrate <=> Isocitrate (R01324, EC 4.2.1.3). Catalysed by aconitate hydratase: ACO1, ACO2.
(3) Isocitrate => 2-Oxoglutarate. Isocitrate + NADP+ <=> Oxalosuccinate + NADPH + H+ (R01899, EC 1.1.1.42). Catalysed by isocitrate dehydrogenase: 115459866, 115459867, IDH1 (115474354). Then: Oxalosuccinate <=> 2-Oxoglutarate + CO2 (R00268, EC 1.1.1.42). Catalysed by isocitrate dehydrogenase: 115459866, 115459867, IDH1. Alternatively: Isocitrate + NADP+ <=> 2-Oxoglutarate + CO2 + NADPH + H+ (R00267, EC 1.1.1.42). Catalysed by isocitrate dehydrogenase: 115459866, 115459867, IDH1. Alternatively: Isocitrate + NAD+ <=> 2-Oxoglutarate + CO2 + NADH + H+ (R00709, EC 1.1.1.41). Catalysed by isocitrate dehydrogenase (NAD+): IDH3A (115458263), IDH3B (115461235), IDH3G (115463508).

Further reactions:
* 3-Methyl-2-oxobutanoic acid <=> L-Valine. L-Valine + 2-Oxoglutarate <=> 3-Methyl-2-oxobutanoic acid + L-Glutamate (R01214, EC 2.6.1.42). Catalysed by branched-chain amino acid aminotransferase: BCAT2 (115466537), BCAT1 (115477187).
* (S)-3-Methyl-2-oxopentanoic acid <=> L-Isoleucine. L-Isoleucine + 2-Oxoglutarate <=> (S)-3-Methyl-2-oxopentanoic acid + L-Glutamate (R02199, EC 2.6.1.42). Catalysed by branched-chain amino acid aminotransferase: BCAT2, BCAT1.
* L-Glutamate => N-Acetyl-L-glutamate. Acetyl-CoA + L-Glutamate <=> CoA + N-Acetyl-L-glutamate (R00259, EC 2.3.1.1). Catalysed by N-acetylglutamate synthase: NAGS (115482179).
* N-Acetylornithine => L-Ornithine. N-Acetylornithine + H2O <=> Acetate + L-Ornithine (R00669, EC 3.5.1.14). Catalysed by aminoacylase: ACY1 (115471917).
* 2-Oxoglutarate <=> L-Glutamate. L-Alanine + 2-Oxoglutarate <=> Pyruvate + L-Glutamate (R00258, EC 2.6.1.2). Catalysed by alanine transaminase: GPT2 (115470823), GPT (115481195), 115481229.
* Links 2-Oxoglutarate + L-Phenylalanine and L-Glutamate + Phenylpyruvate. L-Phenylalanine + 2-Oxoglutarate <=> Phenylpyruvate + L-Glutamate (R00694, EC 2.6.1.1). Catalysed by aspartate aminotransferase, cytoplasmic: GOT1L1 (115468110), GOT1 (115470044); aspartate aminotransferase, mitochondrial: GOT2 (115470422).
* Links 2-Oxoglutarate + L-Tyrosine and L-Glutamate + 3-(4-Hydroxyphenyl)pyruvate. L-Tyrosine + 2-Oxoglutarate <=> 3-(4-Hydroxyphenyl)pyruvate + L-Glutamate (R00734, EC 2.6.1.1). Catalysed by aspartate aminotransferase, cytoplasmic: GOT1L1, GOT1; aspartate aminotransferase, mitochondrial: GOT2.
* 2-Oxoglutarate => Succinyl-CoA. 2-Oxoglutarate + CoA + NAD+ <=> Succinyl-CoA + CO2 + NADH + H+ (R08549, EC 1.2.1.105). Catalysed by 2-oxoglutarate dehydrogenase E1 component: OGDH (115469268), OGDHL (115470262); dihydrolipoyl dehydrogenase: DLD (115478531); 2-oxoglutarate dehydrogenase E2 component (dihydrolipoamide succinyltransferase): DLST (115477117).
* 2-Oxoadipate => Glutaryl-CoA. 2-Oxoadipate + CoA + NAD+ <=> Glutaryl-CoA + CO2 + NADH + H+ (R01933, EC 1.2.1.-). Catalysed by dihydrolipoyl dehydrogenase: DLD; 2-oxoglutarate dehydrogenase E2 component (dihydrolipoamide succinyltransferase): DLST; 2-oxoadipate dehydrogenase E1 component: DHTKD1 (115478619).
* 2-Oxoadipate <=> L-2-Aminoadipate. L-2-Aminoadipate + 2-Oxoglutarate <=> 2-Oxoadipate + L-Glutamate (R01939, EC 2.6.1.39). Catalysed by kynurenine/2-aminoadipate aminotransferase: AADAT (115461603).
* Pyruvate => Acetyl-CoA. Pyruvate + CoA + NAD+ <=> Acetyl-CoA + CO2 + NADH + H+ (R00209, EC 1.2.1.104). Catalysed by pyruvate dehydrogenase E1 component subunit alpha: PDHA1 (115469531); pyruvate dehydrogenase E1 component subunit beta: PDHB (115471626); dihydrolipoyl dehydrogenase: DLD; pyruvate dehydrogenase E2 component (dihydrolipoyllysine-residue acetyltransferase): DLAT (115481478).
* 3-Methyl-2-oxobutanoic acid => 2-Methylpropanoyl-CoA. 3-Methyl-2-oxobutanoic acid + CoA + NAD+ <=> 2-Methylpropanoyl-CoA + CO2 + NADH + H+ (R01210, EC 1.2.1.25). Catalysed by 2-oxoisovalerate dehydrogenase E1 component subunit alpha: BCKDHA (115479478); 2-oxoisovalerate dehydrogenase E1 component subunit beta: BCKDHB (115467255); dihydrolipoyl dehydrogenase: DLD; 2-oxoisovalerate dehydrogenase E2 component (dihydrolipoyl transacylase): DBT (115472380).
* 2-Oxobutanoate <=> (S)-2-Aminobutanoate. (S)-2-Aminobutanoate + 2-Oxoglutarate <=> 2-Oxobutanoate + L-Glutamate (R10991, EC 2.6.1.42). Catalysed by branched-chain amino acid aminotransferase: BCAT2, BCAT1.
* 2-Oxobutanoate <=> (S)-2-Aminobutanoate. L-Alanine + 2-Oxobutanoate <=> Pyruvate + (S)-2-Aminobutanoate (R10992, EC 2.6.1.44). Catalysed by alanine-glyoxylate transaminase / (R)-3-amino-2-methylpropionate-pyruvate transaminase: AGXT2 (115462930).
* (S)-3-Methyl-2-oxopentanoic acid => (S)-2-Methylbutanoyl-CoA. (S)-3-Methyl-2-oxopentanoic acid + CoA + NAD+ <=> (S)-2-Methylbutanoyl-CoA + CO2 + NADH + H+ (R03171, EC 1.2.1.25). Catalysed by 2-oxoisovalerate dehydrogenase E1 component subunit alpha: BCKDHA; 2-oxoisovalerate dehydrogenase E1 component subunit beta: BCKDHB; dihydrolipoyl dehydrogenase: DLD; 2-oxoisovalerate dehydrogenase E2 component (dihydrolipoyl transacylase): DBT.
* Oxaloacetate <=> L-Aspartate. L-Aspartate + 2-Oxoglutarate <=> Oxaloacetate + L-Glutamate (R00355, EC 2.6.1.1). Catalysed by aspartate aminotransferase, cytoplasmic: GOT1L1, GOT1; aspartate aminotransferase, mitochondrial: GOT2.
* 4-Methyl-2-oxopentanoate <=> L-Leucine. L-Leucine + 2-Oxoglutarate <=> 4-Methyl-2-oxopentanoate + L-Glutamate (R01090, EC 2.6.1.42). Catalysed by branched-chain amino acid aminotransferase: BCAT2, BCAT1.
* 4-Methyl-2-oxopentanoate => 3-Methylbutanoyl-CoA. 4-Methyl-2-oxopentanoate + CoA + NAD+ <=> 3-Methylbutanoyl-CoA + CO2 + NADH + H+ (R01651, EC 1.2.1.25). Catalysed by 2-oxoisovalerate dehydrogenase E1 component subunit alpha: BCKDHA; 2-oxoisovalerate dehydrogenase E1 component subunit beta: BCKDHB; dihydrolipoyl dehydrogenase: DLD; 2-oxoisovalerate dehydrogenase E2 component (dihydrolipoyl transacylase): DBT.
* L-Alanine <=> Pyruvate. L-Alanine + Glyoxylate <=> Pyruvate + Glycine (R00369, EC 2.6.1.44). Catalysed by alanine-glyoxylate transaminase / (R)-3-amino-2-methylpropionate-pyruvate transaminase: AGXT2; alanine-glyoxylate transaminase / serine-glyoxylate transaminase / serine-pyruvate transaminase: AGXT (115478497).
* Links 2-Oxo-5-methylthiopentanoic acid and Homomethionine. 2-Oxo-5-methylthiopentanoic acid + L-Amino acid <=> Homomethionine + 2-Oxo acid (R08622, EC 2.6.1.-). Catalysed by branched-chain amino acid aminotransferase: BCAT2, BCAT1.
* Links 2-Oxo-6-methylthiohexanoic acid and Dihomomethionine. 2-Oxo-6-methylthiohexanoic acid + L-Amino acid <=> Dihomomethionine + 2-Oxo acid (R08626, EC 2.6.1.-). Catalysed by branched-chain amino acid aminotransferase: BCAT2, BCAT1.

Modules complete in this genome:
* Lysine degradation, lysine => saccharopine => acetoacetyl-CoA (M00032)
* Citrate cycle, first carbon oxidation, oxaloacetate => 2-oxoglutarate (M00010)
* Citrate cycle, second carbon oxidation, 2-oxoglutarate => oxaloacetate (M00011)
* Pyruvate oxidation, pyruvate => acetyl-CoA (M00307)
